A KEGG organism pathway
Organism: Staphylococcus aureus subsp. aureus Mu50 (MRSA/VISA) (Prokaryotes > Bacteria > Bacilli > Staphylococcus)
Genes are placed on KEGG's reference pathway by orthology. The organism may not use every step.

[Reactions]
- 1-Hydroxymethylnaphthalene => 1-Naphthaldehyde. 1-Hydroxymethylnaphthalene + NAD+ <=> 1-Naphthaldehyde + NADH + H+ (R06917, EC 1.1.1.1). Catalysed by acetaldehyde dehydrogenase / alcohol dehydrogenase: adhE (SAV0148); alcohol dehydrogenase, propanol-preferring: adh1 (SAV0605).
- (2-Naphthyl)methanol => 2-Naphthaldehyde. (2-Naphthyl)methanol + NAD+ <=> 2-Naphthaldehyde + NADH + H+ (R06927, EC 1.1.1.1). Catalysed by acetaldehyde dehydrogenase / alcohol dehydrogenase: adhE; alcohol dehydrogenase, propanol-preferring: adh1.

The pathway described above: Naphthalene degradation - Staphylococcus aureus subsp. aureus Mu50 (MRSA/VISA)
KEGG pathway sav00626
Class: Metabolism > Xenobiotics biodegradation and metabolism
